EMBL GEMs Bacillus clausii KSM K16: Glycolysis / Gluconeogenesis
Organism: Bacillus clausii KSM K16
19 reactions and 27 genes.
The model file names no subsystems; reactions are grouped by the subsystem or pathway that their identifiers have in BiGG, VMH, KEGG or MetaCyc, so a group may be only a fragment of its pathway.

1. Alcohol dehydrogenase (ethanol, NADP), EC 1.1.1.1, 1.1.1.184, 1.1.1.2
   Ethanol + NADP+ <-> Acetaldehyde + H+ + NADPH  (cytosol)
   Genes: WP_011248267.1

2. Enolase, EC 4.2.1.11
   D-Glycerate 2-phosphate <-> H2O + Phosphoenolpyruvate  (cytosol)
   Genes: WP_011247859.1

3. Pyruvate kinase, EC 2.7.1.40
   ADP + H+ + Phosphoenolpyruvate -> ATP + Pyruvate  (cytosol)
   Genes: WP_011247561.1

4. L-lactate dehydrogenase, EC 1.1.1.27
   L-Lactate + NAD+ <-> H+ + NADH + Pyruvate  (cytosol)
   Genes: WP_011247714.1

5. Pyruvate dehydrogenase, EC 2.3.1.12
   CoA + NAD+ + Pyruvate -> Acetyl-CoA + CO2 + NADH  (cytosol)
   Genes: (lpdA [WP_011247260_1] and WP_011247261.1 and WP_011247262.1) or (lpdA [WP_011247260_1] and WP_011247261.1 and WP_011247262.1 and WP_011247263.1)

6. Glycine-cleavage complex, EC 1.8.1.4
   NAD+ + Dihydrolipolprotein -> H+ + NADH + Lipoylprotein  (cytosol)
   Genes: lpdA [WP_011247260_1]

7. Phosphoglycerate mutase, EC 5.4.2.12
   D-Glycerate 2-phosphate <-> 3-Phospho-D-glycerate  (cytosol)
   Genes: WP_011246144.1 or WP_011246275.1 or WP_011248239.1

8. Fructose-bisphosphate aldolase, EC 4.1.2.13
   D-Fructose 1,6-bisphosphate <-> Dihydroxyacetone phosphate + Glyceraldehyde 3-phosphate  (cytosol)
   Genes: WP_011245289.1 or WP_011245713.1 or WP_011248717.1

9. Triose-phosphate isomerase, EC 5.3.1.1
   Dihydroxyacetone phosphate <-> Glyceraldehyde 3-phosphate  (cytosol)
   Genes: WP_011247861.1

10. Glyceraldehyde-3-phosphate dehydrogenase, EC 1.2.1.59
   Glyceraldehyde 3-phosphate + NAD+ + Phosphate <-> 3-Phospho-D-glyceroyl phosphate + H+ + NADH  (cytosol)
   Genes: WP_011247863.1

11. Glyceraldehyde-3-phosphate dehydrogenase (NAD(P)+) (phosphorylating), EC 1.2.1.59
   3-Phospho-D-glyceroyl phosphate + H+ + NADPH -> Glyceraldehyde 3-phosphate + NADP+ + Phosphate  (cytosol)
   Genes: WP_011247548.1

12. Fructose-bisphosphatase, EC 3.1.3.11
   D-Fructose 1,6-bisphosphate + H2O -> D-Fructose 6-phosphate + Phosphate  (cytosol)
   Genes: WP_011248446.1 or WP_011248714.1

13. Phosphofructokinase, EC 2.7.1.11
   ATP + D-Fructose 6-phosphate -> ADP + D-Fructose 1,6-bisphosphate + H+  (cytosol)
   Genes: WP_011247562.1 or WP_011248340.1

14. Glucose-6-phosphate isomerase, EC 5.3.1.9
   D-Glucose 6-phosphate <-> D-Fructose 6-phosphate  (cytosol)
   Genes: WP_011247748.1

15. Glucose-6-phosphate phosphatase, EC 3.1.3.9
   D-Glucose 6-phosphate + H2O -> D-Glucose + Phosphate  (cytosol)
   Genes: WP_011247289.1

16. Hexokinase (D-glucose:ATP), EC 2.7.1.2
   ATP + D-Glucose -> ADP + D-Glucose 6-phosphate + H+  (cytosol)
   Genes: WP_011245432.1 or WP_011246574.1 or WP_011248281.1

17. Glycogen phosphorylase
   Glycogen + Phosphate -> D-Glucose 1-phosphate  (cytosol)

18. Glucose-1-phosphate adenylyltransferase, EC 2.7.7.27
   ATP + D-Glucose 1-phosphate + H+ -> ADPglucose + Diphosphate  (cytosol)

19. Glycogen synthase (ADPGlc), EC 2.4.1.21
   ADPglucose -> ADP + Glycogen + H+  (cytosol)
   Genes: WP_011246913.1

Genes: WP_011248267.1, WP_011247859.1, WP_011245289.1, WP_011245713.1, WP_011248717.1, WP_011248446.1, WP_011248714.1, WP_011247289.1, WP_011247863.1, WP_011247548.1, lpdA, WP_011246913.1, WP_011245432.1, WP_011246574.1, WP_011248281.1, WP_011247714.1, WP_011247261.1, WP_011247262.1, WP_011247263.1, WP_011247562.1, WP_011248340.1, WP_011247748.1, WP_011246144.1, WP_011246275.1, WP_011248239.1, WP_011247561.1, WP_011247861.1